Organism: Homo sapiens
Category: Metabolite Pathway / Metabolic

Summary:
A triglyceride (TG, triacylglycerol, TAG, or triacylglyceride) is an ester derived from glycerol and three fatty acids. Triglycerides are the main constituents of body fat in humans and other animals, as well as vegetable fat. They are also present in the blood to enable the bidirectional transference of adipose fat and blood glucose from the liver, and are a major component of human skin oils. (Wikipedia) De novo biosynthesis of triglycerides is also known as the phosphatidic acid pathway, and it is mainly associated with the liver and adipose tissue. All membrane-localized enzymes are coloured dark green in the image. First, dihydroxyacetone phosphate (or glycerone phosphate) from glycolysis is used by the cytosolic enzyme glycerol-3-phosphate dehydrogenase [NAD(+)] to synthesize sn-glycerol 3-phosphate. Second, the mitochondrial outer membrane enzyme glycerol-3-phosphate acyltransferase esterifies an acyl-group to the sn-1 position of sn-glycerol 3-phosphate to form 1-acyl-sn-glycerol 3-phosphate (lysophosphatidic acid or LPA). The next three steps are localized to the endoplasmic reticulum membrane. The enzyme 1-acyl-sn-glycerol-3-phosphate acyltransferase converts LPA into phosphatidic acid (1,2-diacyl-sn-glycerol 3-phosphate) by esterifying an acyl-group to the sn-2 position of the glycerol backbone. Next, magnesium-dependent phosphatidate phosphatase catalyzes the conversion of phosphatidic acid into diacylglycerol. Last, the enzyme diacylglycerol O-acyltransferase synthesizes triacylglycerol from diacylglycerol and a fatty acyl-CoA.

Proteins:
Glycerol-3-phosphate acyltransferase 1, mitochondrial (GPAM, Q9HCL2); Glycerol-3-phosphate dehydrogenase [NAD(+)], cytoplasmic (GPD1, P21695); 1-acyl-sn-glycerol-3-phosphate acyltransferase alpha (AGPAT1, Q99943); Diacylglycerol O-acyltransferase 1 (DGAT1, O75907); Phosphatidate phosphatase LPIN1 (LPIN1, Q14693)

Metabolites:
Coenzyme A; DG(20:2(11Z,14Z)/22:6(4Z,7Z,10Z,13Z,16Z,19Z)/0:0); Dihydroxyacetone phosphate; Docosadienoyl-CoA; Docosahexaenoyl-CoA; Eicosadienoyl-CoA; Glycerol 3-phosphate; Hydrogen Ion; LPA(20:2(11Z,14Z)/0:0); NAD; NADH; PA(20:2(11Z,14Z)/22:6(4Z,7Z,10Z,13Z,16Z,19Z)); Phosphate; TG(20:2(11Z,14Z)/22:6(4Z,7Z,10Z,13Z,16Z,19Z)/22:2(13Z,16Z)); Water

Steps:
1. NADH + Dihydroxyacetone phosphate + Hydrogen Ion => NAD + Glycerol 3-phosphate; catalysed by Glycerol-3-phosphate dehydrogenase [NAD(+)], cytoplasmic (GPD1)
2. Eicosadienoyl-CoA + Glycerol 3-phosphate => Coenzyme A + LPA(20:2(11Z,14Z)/0:0); catalysed by Glycerol-3-phosphate acyltransferase 1, mitochondrial (GPAM)
3. Docosahexaenoyl-CoA + LPA(20:2(11Z,14Z)/0:0) => Coenzyme A + PA(20:2(11Z,14Z)/22:6(4Z,7Z,10Z,13Z,16Z,19Z)); catalysed by 1-acyl-sn-glycerol-3-phosphate acyltransferase alpha (AGPAT1)
4. Water + PA(20:2(11Z,14Z)/22:6(4Z,7Z,10Z,13Z,16Z,19Z)) => DG(20:2(11Z,14Z)/22:6(4Z,7Z,10Z,13Z,16Z,19Z)/0:0) + Phosphate; catalysed by Phosphatidate phosphatase LPIN1 (LPIN1)
5. DG(20:2(11Z,14Z)/22:6(4Z,7Z,10Z,13Z,16Z,19Z)/0:0) + Docosadienoyl-CoA => Coenzyme A + TG(20:2(11Z,14Z)/22:6(4Z,7Z,10Z,13Z,16Z,19Z)/22:2(13Z,16Z)); catalysed by Diacylglycerol O-acyltransferase 1 (DGAT1)

Linked pathways:
Glycolysis via Dihydroxyacetone phosphate

References:
PMID 18238778, PMID 21873652, PMID 16214399, PMID 8944226, PMID 24549054, PMID 7772607, PMID 14702039, PMID 17974005

Pathway: De Novo Triacylglycerol Biosynthesis TG(20:2(11Z,14Z)/22:6(4Z,7Z,10Z,13Z,16Z,19Z)/22:2(13Z,16Z)) (SMP0034827, PW035729)